Biosynthesis of siderophore group nonribosomal peptides in Clostridium acetobutylicum (strain ATCC 824 / DSM 792 / JCM 1419 / LMG 5710 / VKM B-1787)
Subsystem of Path2Models BMID000000141447, a genome-scale metabolic model of Clostridium acetobutylicum (strain ATCC 824 / DSM 792 / JCM 1419 / LMG 5710 / VKM B-1787). It holds 3 reactions and 3 genes.
The model assigns no subsystems; reactions are grouped by the KEGG pathway of their KEGG reaction, so a group may be only a fragment of its pathway. Arrows are two-way because the pipeline did not curate directions.

1. 2,3-dihydro-2,3-dihydroxybenzoate:NAD+ oxidoreductase (MNXR1542_i), EC 1.3.1.28
   H(+) + NADH(2-) + 2,3-dihydroxybenzoate <=> 2,3-dihydroxy-2,3-dihydrobenzoate + NAD(+)  (intracellular)
   Genes: MetaCyc_GJIH_3671_MONOMER
   KEGG R01505

2. Isochorismate pyruvate-hydrolase (MNXR3071_i), EC 3.3.2.1
   H2O + isochorismate(2-) <=> 2,3-dihydroxy-2,3-dihydrobenzoate + pyruvate  (intracellular)
   Genes: MetaCyc_GJIH_3875_MONOMER
   KEGG R03037

3. chorismate hydroxymutase (MNXR3070_i), EC 5.4.4.2, 5.4.99.6
   chorismate(2-) <=> isochorismate(2-)  (intracellular)
   Genes: MetaCyc_GJIH_3248_MONOMER
   KEGG R01717

Genes: MetaCyc_GJIH_3875_MONOMER, MetaCyc_GJIH_3671_MONOMER, MetaCyc_GJIH_3248_MONOMER